Mannan Metabolism in an organism or community that the file does not name
Subsystem of SRR9274765.asm1 (Gibbons-Lab/2021_microbiome_course_data), a genome-scale metabolic model of an organism or community that the file does not name. It holds 7 reactions and 1 gene.
The model file names no subsystems; reactions are grouped by the subsystem or pathway that their identifiers have in BiGG, VMH, KEGG or MetaCyc, so a group may be only a fragment of its pathway.

1. Hydrolysis of galactomannan (GALMAN4)
   Galactomannan(n=4 repeat units mannose, alpha-1,4 man) + 3 H2O => D-Galactose + 3 D-Mannose  (cytosol)
   Genes: k141_179_36

2. Hydrolysis of galactomannan (GALMAN6)
   Galactomannan(n=6 repeat units mannose, alpha-1,4 man) + 5 H2O => 2 D-Galactose + 4 D-Mannose  (cytosol)
   Genes: k141_179_36

3. Hydrolysis of glucomannan (GLCMAN4)
   Glucomannan (n=4 repeat units, glc beta-1,4 man) + 3 H2O => D-Glucose + 3 D-Mannose  (cytosol)
   Genes: k141_179_36

4. Hydrolysis of glucomannan (GLCMAN6)
   Glucomannan (n=6 repeat units, glc beta-1,4 man) + 5 H2O => 2 D-Glucose + 4 D-Mannose  (cytosol)
   Genes: k141_179_36

5. Mannase (MANA3)
   H2O + Mannotetraose => D-Mannose + Mannotriose (beta-1,4)  (cytosol)
   Genes: k141_179_36

6. Mannase (MANA2)
   H2O + Mannotriose (beta-1,4) => D-Mannose + Mannobiose (beta-1,4)  (cytosol)
   Genes: k141_179_36

7. Mannase (MANA1)
   H2O + Mannobiose (beta-1,4) => 2 D-Mannose  (cytosol)
   Genes: k141_179_36